One subsystem of AGORA2 Cutibacterium acnes HL036PA2, a genome-scale metabolic model of Cutibacterium acnes HL036PA2, version 2.01: 13 reactions and 14 genes.

1. 5aizc decarboxylase, EC 4.1.1.21
   5-amino-1-(5-phospho-D-ribosyl)imidazole-4-carboxylate + H+ -> 5-amino-1-(5-phospho-D-ribosyl)imidazole + CO2  (cytosol)
   Genes: (HMPREF9605_RS05360 and HMPREF9605_RS05365) or HMPREF9605_RS05360 or HMPREF9605_RS05365

2. 5-Hydroxyisourate amidohydrolase
   5-Hydroxyisourate + H2O <-> 5-Hydroxy-2-oxo-4-ureido-2,5-dihydro-1H-imidazole-5-carboxylate + H+  (cytosol)
   Genes: HMPREF9605_RS02425 or WP_002515650.1

3. Adenosine Deaminase, EC 3.5.4.4
   Adenosine + H2O + H+ -> Inosine + Ammonium  (cytosol)
   Genes: HMPREF9605_RS04405 or WP_002519568.1

4. Purine-Nucleoside Phosphorylase (Inosine), EC 2.4.2.1, 2.4.2.15
   Inosine + phosphate <-> Hypoxanthine + alpha-D-Ribose 1-phosphate  (cytosol)
   Genes: HMPREF9605_RS05270 or WP_002519602.1

5. Purine-Nucleoside Phosphorylase (Deoxyinosine), EC 2.4.2.1, 2.4.2.4
   Deoxyinosine + phosphate <-> 2-Deoxy-D-ribose 1-phosphate + Hypoxanthine  (cytosol)
   Genes: HMPREF9605_RS05270 or WP_002519602.1

6. Purine-Nucleoside Phosphorylase (Deoxyadenosine), EC 2.4.2.1
   2-deoxyadenosine + phosphate <-> 2-Deoxy-D-ribose 1-phosphate + Adenine  (cytosol)
   Genes: HMPREF9605_RS05270 or WP_002519602.1

7. Purine-Nucleoside Phosphorylase (Deoxyguanosine), EC 2.4.2.1, 2.4.2.4
   Deoxyguanosine + phosphate <-> 2-Deoxy-D-ribose 1-phosphate + Guanine  (cytosol)
   Genes: HMPREF9605_RS05270 or WP_002519602.1

8. Guanine Deaminase, EC 3.5.4.3
   Guanine + H2O + H+ -> Ammonium + Xanthine  (cytosol)
   Genes: HMPREF9605_RS04405 or WP_002519568.1

9. Xanthine phosphoribosyltransferase, reversible, EC 2.4.2.22, 2.4.2.8
   Diphosphate + Xanthosine 5-phosphate <-> 5-Phospho-alpha-D-ribose 1-diphosphate + Xanthine  (cytosol)
   Genes: HMPREF9605_RS09425 or HMPREF9605_RS00730

10. Purine-Nucleoside Phosphorylase (Guanosine), EC 2.4.2.1, 2.4.2.15
   Guanosine + phosphate <-> Guanine + alpha-D-Ribose 1-phosphate  (cytosol)
   Genes: HMPREF9605_RS05270 or WP_002519602.1

11. Purine nucleoside:orthophosphate ribosyltransferase
   Nebularine + phosphate <-> Purine + alpha-D-Ribose 1-phosphate  (cytosol)
   Genes: WP_002519602.1

12. adenosine hydrolase, EC 3.2.2.8
   Adenosine + H2O -> Adenine + D-ribose  (cytosol)
   Genes: WP_002519490.1 or HMPREF9605_RS07580

13. 5-Nucleotidase (IMP), EC 3.1.3.5, 3.1.3.99
   H2O + IMP -> Inosine + phosphate  (cytosol)
   Genes: HMPREF9605_RS07675 or HMPREF9605_RS07680

Genes: HMPREF9605_RS05360, HMPREF9605_RS05365, HMPREF9605_RS02425, WP_002515650.1, HMPREF9605_RS04405, WP_002519568.1, WP_002519490.1, HMPREF9605_RS07580, HMPREF9605_RS07675, HMPREF9605_RS07680, WP_002519602.1, HMPREF9605_RS05270, HMPREF9605_RS09425, HMPREF9605_RS00730

Subsystem: Purine catabolism